1196159.3 (emmamglass/PATHGENN): Amino sugar and nucleotide sugar metabolism
Organism: Listeria monocytogenes serotype 4b str. 81-0558
14 reactions and 20 genes.
The model file names no subsystems; reactions are grouped by the subsystem or pathway that their identifiers have in BiGG, VMH, KEGG or MetaCyc, so a group may be only a fragment of its pathway.
The model names genes by KEGG entries, such as rbar:AWN76_000305. These are probably homologs, not this organism's own genes.

reaction | equation | compartment | EC | gene rule | PMID
rxn15005_c: chitobiose N-acetylglucosaminohydrolase | Chitobiose + H2O ⇌ 2 N-Acetyl-beta-D-glucosamine | cytosol | 3.2.1.52 | rbar:AWN76_000305 or pmuc:ING2E5A_2261 or aaxa:NCTC10138_00181 or abra:BN85314460 | -
rxn15746_c: Protein-N(pai)-phosphohistidine:sugar N(pai)-phosphotransferase | N-Acetylmuramate + Protein N-pros-phosphohistidine ⇌ 2-acetamido-3-O-[(1R)-1-carboxylatoethyl]-2-deoxy-6-O-phosphonato-beta-D-glucopyranose + Protein histidine | cytosol | 2.7.1.69 | lmn:LM5578_1099 | -
rxn15745_c: N-Acetylmuramate 6-Phosphate Hydro-Lyase (N-Acetyl-D-Glucosamine 6-Phosphate Forming) | 2-acetamido-3-O-[(1R)-1-carboxylatoethyl]-2-deoxy-6-O-phosphonato-beta-D-glucopyranose + H2O ⇌ D-Lactate + N-Acetyl-D-glucosamine 6-phosphate | cytosol | 4.2.1.126 | lmf:LMOf2365_1682 | -
rxn01484_c: N-Acetyl-D-glucosamine-6-phosphate amidohydrolase | N-Acetyl-D-glucosamine 6-phosphate + H2O ⇌ Acetate + D-Glucosamine phosphate | cytosol | 3.5.1.25 | lmf:LMOf2365_2141 or lmf:LMOf2365_0976 | -
rxn15061_c: D-Glucosamine-6-Phosphate Aminohydrolase (Ketol Isomerizing) | H2O + D-Glucosamine phosphate ⇌ NH3 + 6-O-phosphonato-beta-D-fructofuranose | cytosol | 3.5.99.6 | lef:LJPFL01_0970 or lmf:LMOf2365_2328 or lmf:LMOf2365_0977 or bag:Bcoa_0838 | -
rxn32450_c: Phosphoglucosamine Mutase | D-Glucosamine phosphate ⇌ D-Glucosamine1-phosphate | cytosol | 5.4.2.10 | lmf:LMOf2365_2151 | -
rxn30020_c: Glucosamine-1-Phosphate N-Acetyltransferase | D-Glucosamine1-phosphate + Acetyl-CoA → CoA + H+ + N-Acetyl-D-glucosamine1-phosphate | cytosol | 2.3.1.157 | lmf:LMOf2365_0209 | -
rxn30068_c: Udp-N-Acetylglucosamine Diphosphorylase | UTP + N-Acetyl-D-glucosamine1-phosphate ⇌ PPi + UDP-N-acetylglucosamine | cytosol | 2.7.7.23 | lmf:LMOf2365_0209 | -
rxn00461_c: Phosphoenolpyruvate:Udp-N-Acetyl-D-Glucosamine 1-Carboxyvinyl-Transferase | UDP-N-acetylglucosamine + Phosphoenolpyruvate → UDP-N-acetylglucosamine enolpyruvate + Phosphate | cytosol | 2.5.1.7 | lmf:LMOf2365_2499 or lmf:LMOf2365_2524 | -
rxn02285_c: UDP-N-acetylmuramate:NADP+ oxidoreductase | UDP-MurNAc + NADP ⇌ NADPH + H+ + UDP-N-acetylglucosamine enolpyruvate | cytosol | 1.1.1.158, 1.3.1.98 | lmf:LMOf2365_1439 | -
rxn02284_c: UDP-N-acetylmuramate:NADP+ oxidoreductase | UDP-MurNAc + NAD ⇌ NADH + H+ + UDP-N-acetylglucosamine enolpyruvate | cytosol | 1.1.1.158, 1.3.1.98 | lmf:LMOf2365_1439 | -
rxn00297_c: UDP-N-acetyl-D-glucosamine 2-epimerase | UDP-N-acetylglucosamine ⇌ UDP-N-acetyl-D-mannosamine | cytosol | 5.1.3.14 | lmf:LMOf2365_2510 | -
rxn01506_c: N-Acetyl-D-glucosamine 6-phosphate 2-epimerase | N-Acetyl-D-glucosamine 6-phosphate ⇌ N-Acetylmannosamine 6-phosphate | cytosol | 5.1.3.9 | lmox:AX24_12170 | -
rxn07476_c: Udp-4-Deoxy-4-Formamido-L-Arabinose:Undecaprenyl-Phosphate 4-Deoxy-4-Formamido-L-Arabinosyltransferase | UDP-L-Ara4FN + H+ + Undecaprenylphosphate ⇌ Undecaprenyl phosphate alpha-L-Ara4FN + UDP | cytosol | 2.4.2.-, 2.7.8.30 | dao:Desac_2864 | -